One subsystem of KBase model GCF_000309885.1, a genome-scale metabolic model of Thermus oshimai JL-2: 11 reactions and 9 genes.
The model file names no subsystems; reactions are grouped by the subsystem or pathway that their identifiers have in BiGG, VMH, KEGG or MetaCyc, so a group may be only a fragment of its pathway.

1. (S)-malate:NAD+ oxidoreductase, EC 1.1.1.299, 1.1.1.37
   NAD + L-Malate <-> NADH + Oxaloacetate + H+  (cytosol)
   Genes: THEOS_RS03780

2. acetyl-CoA:oxaloacetate C-acetyltransferase (thioester-hydrolysing), EC 2.3.3.1, 2.3.3.16, 2.3.3.3
   H2O + Acetyl-CoA + Oxaloacetate -> CoA + H+ + Citrate  (cytosol)
   Genes: THEOS_RS02475

3. citrate hydro-lyase (cis-aconitate-forming), EC 4.2.1.3, 4.2.1.4
   Citrate <-> H2O + cis-Aconitate  (cytosol)
   Genes: acnA

4. isocitrate hydro-lyase (cis-aconitate-forming), EC 4.2.1.3
   Isocitrate <-> H2O + cis-Aconitate  (cytosol)
   Genes: acnA

5. Succinate:CoA ligase (ADP-forming), EC 6.2.1.5
   ATP + CoA + Succinate <-> ADP + Phosphate + Succinyl-CoA  (cytosol)
   Genes: sucC and sucD

6. succinyl-CoA:enzyme N6-(dihydrolipoyl)lysine S-succinyltransferase, EC 2.3.1.61
   Succinyl-CoA + Dihydrolipoamide <-> CoA + S-Succinyldihydrolipoamide  (cytosol)
   Genes: odhB

7. 3-Carboxy-1-hydroxypropyl-ThPP:lipoamde, EC 1.2.4.2
   Lipoamide + 3-Carboxy-1-hydroxypropyl-ThPP <-> TPP + S-Succinyldihydrolipoamide  (cytosol)
   Genes: THEOS_RS00680

8. 2-Oxoglutarate:Thiamin diphosphate 2-oxidoreductase(decarboxylating, EC 1.2.4.2
   2-Oxoglutarate + TPP + H+ -> CO2 + 3-Carboxy-1-hydroxypropyl-ThPP  (cytosol)
   Genes: THEOS_RS00680

9. (S)-malate hydro-lyase (fumarate-forming), EC 4.2.1.2
   L-Malate <-> H2O + Fumarate  (cytosol)
   Genes: fumC

10. Isocitrate:NADP+ oxidoreductase (decarboxylating), EC 1.1.1.42
   NADP + Isocitrate <-> NADPH + H+ + Oxalosuccinate  (cytosol)
   Genes: icd

11. oxalosuccinate carboxy-lyase (2-oxoglutarate-forming), EC 1.1.1.42, 4.1.1.-
   H+ + Oxalosuccinate -> CO2 + 2-Oxoglutarate  (cytosol)
   Genes: icd

Subsystem: Citrate cycle (TCA cycle)